Arginine and proline metabolism in Pseudomonas fluorescens
Subsystem of Pseudomonas_fluorescens_SBW25_SEED_model (auz107/DS_Lab), a genome-scale metabolic model of Pseudomonas fluorescens. It holds 34 reactions and 50 genes.
The model file names no subsystems; reactions are grouped by the subsystem or pathway that their identifiers have in BiGG, VMH, KEGG or MetaCyc, so a group may be only a fragment of its pathway.

- H+ + L-Arginine => CO2 + Agmatine in the cytosol_0. L-Arginine carboxy-lyase (EC 4.1.1.19), encoded by kb|g.392.peg.6236 or kb|g.392.peg.56.
- H2O + Agmatine => NH3 + N-Carbamoylputrescine in the cytosol_0. Agmatine iminohydrolase (EC 3.5.3.12), encoded by kb|g.392.peg.4093.
- H2O + Agmatine => Putrescine + Urea in the cytosol_0. Agmatine amidinohydrolase (EC 3.5.3.11), encoded by kb|g.392.peg.4058.
- 2-Oxoglutarate + N-Acetylornithine <=> 2-Acetamido-5-oxopentanoate + L-Glutamate in the cytosol_0. N2-Acetyl-L-ornithine:2-oxoglutarate aminotransferase (EC 2.6.1.11), encoded by kb|g.392.peg.5638 or kb|g.392.peg.85.
- 2-Oxoglutarate + N2-Succinyl-L-ornithine <=> L-Glutamate + N-Succinyl-L-glutamate 5-semialdehyde in the cytosol_0. N2-succinyl-L-ornithine:2-oxoglutarate 5-aminotransferase (EC 2.6.1.81), encoded by kb|g.392.peg.2378 or kb|g.392.peg.4283.
- N-Succinyl-L-glutamate + H2O <=> Succinate + L-Glutamate in the cytosol_0. N-succinyl-L-glutamate amidohydrolase (EC 3.5.1.96), encoded by kb|g.392.peg.4108.
- H+ + ATP + L-Glutamate <=> L-Glutamyl 5-phosphate + ADP in the cytosol_0. ATP:L-glutamate 5-phosphotransferase (EC 2.7.2.11), encoded by kb|g.392.peg.4632.
- L-Glutamyl 5-phosphate + NADPH => L-Glutamate5-semialdehyde + NADP + Phosphate in the cytosol_0. L-Glutamate-5-semialdehyde:NADP+ 5-oxidoreductase (phosphorylationg) (EC 1.2.1.41), encoded by kb|g.392.peg.5098.
- L-Glutamate5-semialdehyde + H2O + NAD => 2 H+ + NADH + L-Glutamate in the cytosol_0. L-Glutamate 5-semialdehyde:NAD+ oxidoreductase (EC 1.5.1.12), encoded by kb|g.392.peg.5468.
- Ornithine + 2-Oxoglutarate <=> L-Glutamate5-semialdehyde + L-Glutamate in the cytosol_0. L-Ornithine:2-oxo-acid aminotransferase (EC 2.6.1.13), encoded by kb|g.392.peg.5638.
- L-Glutamate + Acetyl-CoA => H+ + N-Acetyl-L-glutamate + CoA in the cytosol_0. Acetyl-CoA:L-glutamate N-acetyltransferase (EC 2.3.1.1), encoded by kb|g.392.peg.5750 or kb|g.392.peg.4404.
- L-Glutamate + N-Acetylornithine <=> Ornithine + N-Acetyl-L-glutamate in the cytosol_0. N2-Acetyl-L-ornithine:L-glutamate N-acetyltransferase (EC 2.3.1.35), encoded by kb|g.392.peg.4404.
- H+ + Ornithine => Putrescine + CO2 in the cytosol_0. L-Ornithine carboxy-lyase (EC 4.1.1.17), encoded by kb|g.392.peg.56.
- Ornithine => H+ + NH3 + L-Proline in the cytosol_0. L-Ornithine ammonia-lyase(cyclizing) (EC 4.3.1.12), encoded by kb|g.392.peg.5149 or kb|g.392.peg.1416 or kb|g.392.peg.2218 or kb|g.392.peg.3236.
- L-Proline + NAD <=> H+ + NADH + 1-Pyrroline-5-carboxylate in the cytosol_0. L-Proline:NAD+ 5-oxidoreductase (EC 1.5.1.2), encoded by kb|g.392.peg.5396.
- FAD + L-Proline <=> FADH2 + 1-Pyrroline-5-carboxylate in the cytosol_0. Proline dehydrogenase (EC 1.5.99.8), encoded by kb|g.392.peg.5468.
- NADP + L-Proline <=> H+ + 1-Pyrroline-5-carboxylate + NADPH in the cytosol_0. L-Proline:NADP+ 5-oxidoreductase (EC 1.5.1.2), encoded by kb|g.392.peg.5396.
- Ornithine + Carbamoylphosphate => 2 H+ + Phosphate + Citrulline in the cytosol_0. Carbamoyl-phosphate:L-ornithine carbamoyltransferase (EC 2.1.3.3), encoded by kb|g.392.peg.4784 or kb|g.392.peg.912.
- H2O + N-Acetylornithine <=> Ornithine + Acetate in the cytosol_0. N2-Acetyl-L-ornithine amidohydrolase (EC 3.5.1.14), encoded by kb|g.392.peg.5117 or kb|g.392.peg.3376 or kb|g.392.peg.3034.
- H+ + ATP + N-Acetyl-L-glutamate <=> n-acetylglutamyl-phosphate + ADP in the cytosol_0. ATP:N-acetyl-L-glutamate 5-phosphotransferase (EC 2.7.2.8), encoded by kb|g.392.peg.5594.
- n-acetylglutamyl-phosphate + NADPH => NADP + 2-Acetamido-5-oxopentanoate + Phosphate in the cytosol_0. N-Acetyl-L-glutamate-5-semialdehyde:NADP+ 5-oxidoreductase (EC 1.2.1.38), encoded by kb|g.392.peg.5312.
- L-Glutamate5-semialdehyde => H+ + H2O + 1-Pyrroline-5-carboxylate in the cytosol_0. L-glutamate 5-semialdehyde dehydratase (spontaneous), encoded by unknown gene.
- H2O + NAD + N-Succinyl-L-glutamate 5-semialdehyde => 2 H+ + N-Succinyl-L-glutamate + NADH in the cytosol_0. N-succinyl-L-glutamate 5-semialdehyde:NAD+ oxidoreductase (EC 1.2.1.71), encoded by kb|g.392.peg.4348.
- Succinyl-CoA + L-Arginine => N2-Succinyl-L-arginine + H+ + CoA in the cytosol_0. succinyl-CoA:L-arginine N2-succinyltransferase (EC 2.3.1.109), encoded by kb|g.392.peg.4670.
- N2-Succinyl-L-arginine + 2 H+ + 2 H2O => 2 NH3 + CO2 + N2-Succinyl-L-ornithine in the cytosol_0. N2-succinyl-L-arginine iminohydrolase (decarboxylating) (EC 3.5.3.23), encoded by kb|g.392.peg.4381.
- H2O + 4-Guanidinobutanamide => 4-Guanidinobutanoate + NH3 in the cytosol_0. 4-Guanidinobutanamide amidohydrolase (EC 3.5.1.4), encoded by kb|g.392.peg.1082 or kb|g.392.peg.1413.
- 2,5-Dioxopentanoate + NH3 => H+ + 1-Pyrroline-4-hydroxy-2-carboxylate + H2O in the cytosol_0. 1-Pyrroline-4-hydroxy-2-carboxylate aminohydrolase (decyclizing) (EC 3.5.4.22), encoded by kb|g.392.peg.2751.
- H2O + L-Arginine => NH3 + Citrulline in the cytosol_0. L-Arginine iminohydrolase (EC 3.5.3.6), encoded by kb|g.392.peg.4224.
- 3 H+ + Allophanate + H2O => 2 NH3 + 2 CO2 in the cytosol_0. Urea-1-carboxylate amidohydrolase (EC 3.5.1.54), encoded by (kb|g.392.peg.4580 or kb|g.392.peg.875 or kb|g.392.peg.1437 or kb|g.392.peg.3143) and (kb|g.392.peg.1627 or kb|g.392.peg.3101 or kb|g.392.peg.690 or kb|g.392.peg.4405).
- 4-Aminobutanal + NADP + H2O => 2 H+ + GABA + NADPH in the cytosol_0. 4-Aminobutyraldehyde:NAD+ oxidoreductase (EC 1.2.1.3), encoded by kb|g.392.peg.5489 or kb|g.392.peg.3242 or kb|g.392.peg.840 or kb|g.392.peg.1565.
- H2O + L-Arginine => Urea + Ornithine in the cytosol_0. L-Arginine amidinohydrolase (EC 3.5.3.1), encoded by kb|g.392.peg.2392 or kb|g.392.peg.528.
- trans-4-Hydroxy-L-proline <=> cis-4-Hydroxy-D-proline in the cytosol_0. trans-4-Hydroxy-L-proline 2-epimerase (EC 5.1.1.8), encoded by kb|g.392.peg.2503.
- 4-Aminobutanal + H2O + NAD => 2 H+ + NADH + GABA in the cytosol_0. 4-aminobutanal:NAD+ 1-oxidoreductase (EC 1.2.1.3), encoded by (kb|g.392.peg.236 or kb|g.392.peg.994) or (kb|g.392.peg.5489 or kb|g.392.peg.3242 or kb|g.392.peg.840 or kb|g.392.peg.1565).
- FAD + trans-4-Hydroxy-L-proline <=> 3-Hydroxy-L-1-pyrroline-5-carboxylate + FADH2 in the cytosol_0. trans-4-Hydroxy-L-proline:NAD+ oxidoreductase (EC 1.5.99.8), encoded by kb|g.392.peg.5468.

Genes: kb|g.392.peg.4348, kb|g.392.peg.6236, kb|g.392.peg.56, kb|g.392.peg.5396, kb|g.392.peg.2378, kb|g.392.peg.4283, kb|g.392.peg.5638, kb|g.392.peg.85, kb|g.392.peg.5468, kb|g.392.peg.4670, kb|g.392.peg.1082, kb|g.392.peg.1413, kb|g.392.peg.2751, kb|g.392.peg.4108, kb|g.392.peg.4224, kb|g.392.peg.5098, kb|g.392.peg.4381, kb|g.392.peg.5149, kb|g.392.peg.1416, kb|g.392.peg.2218, kb|g.392.peg.3236, kb|g.392.peg.4632, kb|g.392.peg.4580, kb|g.392.peg.875, kb|g.392.peg.1437, kb|g.392.peg.3143, kb|g.392.peg.1627, kb|g.392.peg.3101, kb|g.392.peg.690, kb|g.392.peg.4405, kb|g.392.peg.5489, kb|g.392.peg.3242, kb|g.392.peg.840, kb|g.392.peg.1565, kb|g.392.peg.5750, kb|g.392.peg.4404, kb|g.392.peg.2392, kb|g.392.peg.528, kb|g.392.peg.5312, kb|g.392.peg.2503, kb|g.392.peg.236, kb|g.392.peg.994, kb|g.392.peg.4093, kb|g.392.peg.4784, kb|g.392.peg.912, kb|g.392.peg.5117, kb|g.392.peg.3376, kb|g.392.peg.3034, kb|g.392.peg.5594, kb|g.392.peg.4058